One subsystem of EMBL GEMs Streptococcus equinus AG46, a genome-scale metabolic model of Streptococcus equinus AG46: 80 reactions and 8 genes.
The model file names no subsystems; reactions are grouped by the subsystem or pathway that their identifiers have in BiGG, VMH, KEGG or MetaCyc, so a group may be only a fragment of its pathway.

reaction | equation | compartment | EC | gene rule | PMID
Acyl-(acyl carrier protein):phosphate acyltransferase (C12:0) | Dodecanoyl-ACP (n-C12:0ACP) + H+ + Phosphate -> Acyl carrier protein + Dodecanoly-phosphate (n-C12:0) | cytosol | - | WP_027968255.1 | -
Acyl-phosphate:glycerol-3-phosphate acyltransferase (C12:0) | Dodecanoly-phosphate (n-C12:0) + Glycerol 3-phosphate -> 1-dodecanoyl-sn-glycerol 3-phosphate + H+ + Phosphate | cytosol | - | plsY [WP_024344181_1] | -
1-tetradecanoyl-sn-glycerol 3-phosphate O-acyltransferase (n-C12:0) | 1-dodecanoyl-sn-glycerol 3-phosphate + Dodecanoyl-ACP (n-C12:0ACP) -> Acyl carrier protein + 1,2-didodecanoyl-sn-glycerol 3-phosphate | cytosol | 2.3.1.51 | - | -
CDP-diacylglycerol synthetase (n-C12:0) | CTP + H+ + 1,2-didodecanoyl-sn-glycerol 3-phosphate -> CDP-1,2-didodecanoylglycerol + Diphosphate | cytosol | 2.7.7.41 | WP_045797723.1 | -
Phosphatidylglycerol synthase (n-C12:0) | CDP-1,2-didodecanoylglycerol + Glycerol 3-phosphate -> CMP + H+ + Phosphatidylglycerophosphate (didodecanoyl, n-C12:0) | cytosol | 2.7.8.5 | WP_045798356.1 | -
Phosphatidylglycerol phosphate phosphatase (n-C14:0) | H2O + Phosphatidylglycerophosphate (didodecanoyl, n-C12:0) -> Phosphatidylglycerol (didodecanoyl, n-C12:0) + Phosphate | cytosol | 3.1.3.27 | - | -
Acyl-(acyl carrier protein):phosphate acyltransferase (C14:0) | H+ + Myristoyl-ACP (n-C14:0ACP) + Phosphate -> Acyl carrier protein + Tetradecanoyl-phosphate (n-C14:0) | cytosol | - | WP_027968255.1 | -
Acyl-phosphate:glycerol-3-phosphate acyltransferase (C14:0) | Glycerol 3-phosphate + Tetradecanoyl-phosphate (n-C14:0) -> 1-tetradecanoyl-sn-glycerol 3-phosphate + H+ + Phosphate | cytosol | - | plsY [WP_024344181_1] | -
1-tetradecanoyl-sn-glycerol 3-phosphate O-acyltransferase (n-C14:0) | 1-tetradecanoyl-sn-glycerol 3-phosphate + Myristoyl-ACP (n-C14:0ACP) -> Acyl carrier protein + 1,2-ditetradecanoyl-sn-glycerol 3-phosphate | cytosol | 2.3.1.51 | - | -
CDP-diacylglycerol synthetase (n-C14:0) | CTP + H+ + 1,2-ditetradecanoyl-sn-glycerol 3-phosphate -> CDP-1,2-ditetradecanoylglycerol + Diphosphate | cytosol | 2.7.7.41 | WP_045797723.1 | -
Phosphatidylglycerol synthase (n-C14:0) | CDP-1,2-ditetradecanoylglycerol + Glycerol 3-phosphate -> CMP + H+ + Phosphatidylglycerophosphate (ditetradecanoyl, n-C14:0) | cytosol | - | WP_045798356.1 | -
Phosphatidylglycerol phosphate phosphatase (n-C14:0) | H2O + Phosphatidylglycerophosphate (ditetradecanoyl, n-C14:0) -> Phosphatidylglycerol (ditetradecanoyl, n-C14:0) + Phosphate | cytosol | - | - | -
Acyl-(acyl carrier protein):phosphate acyltransferase (C14:1) | H+ + Phosphate + Cis-tetradec-7-enoyl-[acyl-carrier protein] (n-C14:1) -> Acyl carrier protein + Tetradecanoyl-phosphate (n-C14:1) | cytosol | - | WP_027968255.1 | -
Acylphosphatase (C14:1) | H2O + Tetradecanoyl-phosphate (n-C14:1) -> 2 H+ + Phosphate + Tetradecenoate (n-C14:1) | cytosol | - | - | -
2-acyl-glycerophospho-ethanolamine acyltransferase (n-C14:1) | 2-Acyl-sn-glycero-3-phosphoethanolamine (n-C14:1) + ATP + Tetradecenoate (n-C14:1) -> AMP + Phosphatidylethanolamine (ditetradec-7-enoyl, n-C14:1) + Diphosphate | cytosol | - | - | -
Acyl-(acyl carrier protein):phosphate acyltransferase (C16:0) | H+ + Palmitoyl-ACP (n-C16:0ACP) + Phosphate -> Acyl carrier protein + Hexadecanoyl-phosphate (n-C16:0) | cytosol | - | WP_027968255.1 | -
Acyl-phosphate:glycerol-3-phosphate acyltransferase (C16:0) | Glycerol 3-phosphate + Hexadecanoyl-phosphate (n-C16:0) -> 1-hexadecanoyl-sn-glycerol 3-phosphate + H+ + Phosphate | cytosol | - | plsY [WP_024344181_1] | -
1-hexadecanoyl-sn-glycerol 3-phosphate O-acyltransferase (n-C16:0) | 1-hexadecanoyl-sn-glycerol 3-phosphate + Palmitoyl-ACP (n-C16:0ACP) -> Acyl carrier protein + 1,2-dihexadecanoyl-sn-glycerol 3-phosphate | cytosol | 2.3.1.51 | - | -
CDP-diacylglycerol synthetase (n-C16:0) | CTP + H+ + 1,2-dihexadecanoyl-sn-glycerol 3-phosphate -> CDP-1,2-dihexadecanoylglycerol + Diphosphate | cytosol | 2.7.7.41 | WP_045797723.1 | -
CDPPT160 | CDP-1,2-dihexadecanoylglycerol + Myo-Inositol -> CMP + H+ + Phosphatidyl 1D myo inositol | cytosol | - | - | -
Phosphatidylglycerol synthase (n-C16:0) | CDP-1,2-dihexadecanoylglycerol + Glycerol 3-phosphate -> CMP + H+ + Phosphatidylglycerophosphate (dihexadecanoyl, n-C16:0) | cytosol | 2.7.8.5 | WP_045798356.1 | -
Acyl-(acyl carrier protein):phosphate acyltransferase (C16:1) | H+ + Cis-hexadec-9-enoyl-[acyl-carrier protein] (n-C16:1) + Phosphate -> Acyl carrier protein + Hexadecanoyl-phosphate (n-C16:1) | cytosol | - | WP_027968255.1 | -
Acyl-phosphate:glycerol-3-phosphate acyltransferase (C16:1) | Glycerol 3-phosphate + Hexadecanoyl-phosphate (n-C16:1) -> 1-hexadec-9-enoyl-sn-glycerol 3-phosphate + H+ + Phosphate | cytosol | - | plsY [WP_024344181_1] | -
1-hexadec-7-enoyl-sn-glycerol 3-phosphate O-acyltransferase (n-C16:1) | 1-hexadec-9-enoyl-sn-glycerol 3-phosphate + Cis-hexadec-9-enoyl-[acyl-carrier protein] (n-C16:1) -> Acyl carrier protein + 1,2-dihexadec-9-enoyl-sn-glycerol 3-phosphate | cytosol | 2.3.1.51 | - | -
CDP-diacylglycerol synthetase (n-C16:1) | CTP + H+ + 1,2-dihexadec-9-enoyl-sn-glycerol 3-phosphate -> CDP-1,2-dihexadec-9-enoylglycerol + Diphosphate | cytosol | 2.7.7.41 | WP_045797723.1 | -
Phosphatidylglycerol synthase (n-C16:1) | CDP-1,2-dihexadec-9-enoylglycerol + Glycerol 3-phosphate -> CMP + H+ + Phosphatidylglycerophosphate (dihexadec-9-enoyl, n-C16:1) | cytosol | 2.7.8.5 | WP_045798356.1 | -
Phosphatidylglycerol phosphate phosphatase (n-C16:1) | H2O + Phosphatidylglycerophosphate (dihexadec-9-enoyl, n-C16:1) -> Phosphatidylglycerol (dihexadec-9-enoyl, n-C16:1) + Phosphate | cytosol | 3.1.3.27 | - | -
Acyl-(acyl carrier protein):phosphate acyltransferase (C18:0) | H+ + Octadecanoyl-ACP (n-C18:0ACP) + Phosphate -> Acyl carrier protein + Octadecanoyl-phosphate (n-C18:0) | cytosol | - | WP_027968255.1 | -
Acyl-phosphate:glycerol-3-phosphate acyltransferase (C18:0) | Glycerol 3-phosphate + Octadecanoyl-phosphate (n-C18:0) -> 1-octadecanoyl-sn-glycerol 3-phosphate + H+ + Phosphate | cytosol | - | plsY [WP_024344181_1] | -
1-octadecanoyl-sn-glycerol 3-phosphate O-acyltransferase (n-C18:0) | 1-octadecanoyl-sn-glycerol 3-phosphate + Octadecanoyl-ACP (n-C18:0ACP) -> Acyl carrier protein + 1,2-dioctadecanoyl-sn-glycerol 3-phosphate | cytosol | 2.3.1.51 | - | -
CDP-diacylglycerol synthetase (n-C18:0) | CTP + H+ + 1,2-dioctadecanoyl-sn-glycerol 3-phosphate -> CDP-1,2-dioctadecanoylglycerol + Diphosphate | cytosol | 2.7.7.41 | WP_045797723.1 | -
Phosphatidylglycerol synthase (n-C18:0) | CDP-1,2-dioctadecanoylglycerol + Glycerol 3-phosphate -> CMP + H+ + Phosphatidylglycerophosphate (dioctadecanoyl, n-C18:0) | cytosol | 2.7.8.5 | WP_045798356.1 | -
Phosphatidylglycerol phosphate phosphatase (n-C18:0) | H2O + Phosphatidylglycerophosphate (dioctadecanoyl, n-C18:0) -> Phosphatidylglycerol (dioctadecanoyl, n-C18:0) + Phosphate | cytosol | 3.1.3.27 | - | -
Phosphatidylserine syntase (n-C18:0) | CDP-1,2-dioctadecanoylglycerol + L-Serine -> CMP + H+ + Phosphatidylserine (dioctadecanoyl, n-C18:0) | cytosol | 2.7.8.8 | - | -
Phosphatidylserine decarboxylase (n-C18:0) | H+ + Phosphatidylserine (dioctadecanoyl, n-C18:0) -> CO2 + Phosphatidylethanolamine (dioctadecanoyl, n-C18:0) | cytosol | 4.1.1.65 | - | -
Acyl-(acyl carrier protein):phosphate acyltransferase (C18:1) | H+ + Cis-octadec-11-enoyl-[acyl-carrier protein] (n-C18:1) + Phosphate -> Acyl carrier protein + Octadecanoyl-phosphate (n-C18:1) | cytosol | - | WP_027968255.1 | -
Acyl-phosphate:glycerol-3-phosphate acyltransferase (C18:1) | Glycerol 3-phosphate + Octadecanoyl-phosphate (n-C18:1) -> 1-octadec-11-enoyl-sn-glycerol 3-phosphate + H+ + Phosphate | cytosol | - | plsY [WP_024344181_1] | -
1-octadec-7-enoyl-sn-glycerol 3-phosphate O-acyltransferase (n-C18:1) | 1-octadec-11-enoyl-sn-glycerol 3-phosphate + Cis-octadec-11-enoyl-[acyl-carrier protein] (n-C18:1) -> Acyl carrier protein + 1,2-dioctadec-11-enoyl-sn-glycerol 3-phosphate | cytosol | 2.3.1.51 | - | -
CDP-diacylglycerol synthetase (n-C18:1) | CTP + H+ + 1,2-dioctadec-11-enoyl-sn-glycerol 3-phosphate -> CDP-1,2-dioctadec-11-enoylglycerol + Diphosphate | cytosol | 2.7.7.41 | WP_045797723.1 | -
Phosphatidylglycerol synthase (n-C18:1) | CDP-1,2-dioctadec-11-enoylglycerol + Glycerol 3-phosphate -> CMP + H+ + Phosphatidylglycerophosphate (dioctadec-11-enoyl, n-C18:1) | cytosol | 2.7.8.5 | WP_045798356.1 | -
Phosphatidylglycerol phosphate phosphatase (n-C18:1) | H2O + Phosphatidylglycerophosphate (dioctadec-11-enoyl, n-C18:1) -> Phosphatidylglycerol (dioctadec-11-enoyl, n-C18:1) + Phosphate | cytosol | 3.1.3.27 | - | -
Diacylglycerol kinase (n-C16:0) | 1,2-Diacyl-sn-glycerol (dihexadecanoyl, n-C16:0) + ATP -> ADP + H+ + 1,2-dihexadecanoyl-sn-glycerol 3-phosphate | cytosol | 2.7.1.107 | ACN0NP_RS02280 [WP_004232870_1] or ACN0NP_RS08125 [WP_024344330_1] | -
Diacylglycerol kinase (n-C18:0) | 1,2-Diacyl-sn-glycerol (dioctadecanoyl, n-C18:0) + ATP -> ADP + H+ + 1,2-dioctadecanoyl-sn-glycerol 3-phosphate | cytosol | - | ACN0NP_RS02280 [WP_004232870_1] or ACN0NP_RS08125 [WP_024344330_1] | -
Glycerophosphodiester phosphodiesterase (Glycerophosphocholine) | Sn-Glycero-3-phosphocholine + H2O -> Choline + Glycerol 3-phosphate + H+ | cytosol | 3.1.4.46 | WP_045798492.1 | -
Glycerol-3-phosphate acyltransferase (C12:0) | Dodecanoyl-ACP (n-C12:0ACP) + Glycerol 3-phosphate -> 1-dodecanoyl-sn-glycerol 3-phosphate + Acyl carrier protein | cytosol | 2.3.1.15 | WP_027968255.1 | -
Glycerol-3-phosphate acyltransferase (C14:0) | Glycerol 3-phosphate + Myristoyl-ACP (n-C14:0ACP) -> 1-tetradecanoyl-sn-glycerol 3-phosphate + Acyl carrier protein | cytosol | 2.3.1.15 | WP_027968255.1 | -
Glycerol-3-phosphate acyltransferase (C16:0) | Glycerol 3-phosphate + Palmitoyl-ACP (n-C16:0ACP) -> 1-hexadecanoyl-sn-glycerol 3-phosphate + Acyl carrier protein | cytosol | 2.3.1.15 | plsY [WP_024344181_1] or WP_027968255.1 | -
Glycerol-3-phosphate acyltransferase (C16:1) | Glycerol 3-phosphate + Cis-hexadec-9-enoyl-[acyl-carrier protein] (n-C16:1) -> 1-hexadec-9-enoyl-sn-glycerol 3-phosphate + Acyl carrier protein | cytosol | 2.3.1.15 | plsY [WP_024344181_1] or WP_027968255.1 | -
Glycerol-3-phosphate acyltransferase (C18:0) | Glycerol 3-phosphate + Octadecanoyl-ACP (n-C18:0ACP) -> 1-octadecanoyl-sn-glycerol 3-phosphate + Acyl carrier protein | cytosol | 2.3.1.15 | plsY [WP_024344181_1] or WP_027968255.1 | -
Glycerol-3-phosphate acyltransferase (C18:1) | Glycerol 3-phosphate + Cis-octadec-11-enoyl-[acyl-carrier protein] (n-C18:1) -> 1-octadec-11-enoyl-sn-glycerol 3-phosphate + Acyl carrier protein | cytosol | 2.3.1.15 | plsY [WP_024344181_1] or WP_027968255.1 | -
Glycerol-3-phosphate dehydrogenase (NAD) | Glycerol 3-phosphate + Nicotinamide adenine dinucleotide <-> Dihydroxyacetone phosphate + H+ + Nicotinamide adenine dinucleotide - reduced | cytosol | 1.1.1.94 | ACN0NP_RS04050 [WP_024344391_1] | -
Lysophospholipase L2 (2-acylglycerophosphotidate, n-C16:0) | 2-hexadecanoyl-sn-glycerol 3-phosphate + H2O -> Glycerol 3-phosphate + 2 H+ + Hexadecanoate (n-C16:0) | cytosol | 3.1.1.5 | - | -
2-acyl-glycerophospho-ethanolamine acyltransferase (n-C16:0) | 2-Acyl-sn-glycero-3-phosphoethanolamine (n-C16:0) + ATP + Hexadecanoate (n-C16:0) -> AMP + Phosphatidylethanolamine (dihexadecanoyl, n-C16:0) + Diphosphate | cytosol | 2.3.1.40 | - | -
2-acyl-glycerophospho-glycerol acyltransferase (n-C16:0) | 2-Acyl-sn-glycero-3-phosphoglycerol (n-C16:0) + ATP + Hexadecanoate (n-C16:0) -> AMP + Phosphatidylglycerol (dihexadecanoyl, n-C16:0) + Diphosphate | cytosol | - | - | -
Lysophospholipase L2 (2-acylglycerophosphoethanolamine, n-C18:0) | 2-Acyl-sn-glycero-3-phosphoethanolamine (n-C18:0) + H2O -> Sn-Glycero-3-phosphoethanolamine + H+ + Octadecanoate (n-C18:0) | cytosol | 3.1.1.5 | - | -
Glycerophosphodiester phosphodiesterase (Glycerophosphoethanolamine) | Sn-Glycero-3-phosphoethanolamine + H2O -> Ethanolamine + Glycerol 3-phosphate + H+ | cytosol | 3.1.4.46 | WP_045798492.1 | -
Lysophospholipase L2 (2-acylglycerophosphoglycerol, n-C16:1) | 2-Acyl-sn-glycero-3-phosphoglycerol (n-C16:1) + H2O -> Glycerophosphoglycerol + H+ + Hexadecenoate (n-C16:1) | cytosol | - | - | -
Glycerophosphodiester phosphodiesterase (Glycerophosphoglycerol) | Glycerophosphoglycerol + H2O -> Glycerol + Glycerol 3-phosphate + H+ | cytosol | 3.1.4.46 | WP_045798492.1 | -
Phosphatidylglycerol phosphate phosphatase (periplasm, n-C16:0) | H2O + Phosphatidylglycerophosphate (dihexadecanoyl, n-C16:0) -> Phosphatidylglycerol (dihexadecanoyl, n-C16:0) + Phosphate | periplasm | 3.1.3.27 | - | -
Phospholipase A1 (phosphatidylglycerol, n-C16:0) (periplasm) | H2O + Phosphatidylglycerol (dihexadecanoyl, n-C16:0) -> 2-Acyl-sn-glycero-3-phosphoglycerol (n-C16:0) + H+ + Hexadecanoate (n-C16:0) | periplasm | - | - | -
Phospholipase A2 (phosphatidylglycerol, n-C16:0) (periplasm) | H2O + Phosphatidylglycerol (dihexadecanoyl, n-C16:0) -> 1-Acyl-sn-glycero-3-phosphoglycerol (n-C16:0) + H+ + Hexadecanoate (n-C16:0) | periplasm | - | - | -
Lysophospholipase L1 (2-acylglycerophosphoglycerol, n-C16:0) (periplasm) | 1-Acyl-sn-glycero-3-phosphoglycerol (n-C16:0) + H2O -> Glycerophosphoglycerol + H+ + Hexadecanoate (n-C16:0) | periplasm | - | - | -
Phosphatidylglycerol phosphate phosphatase (periplasm, n-C18:0) | H2O + Phosphatidylglycerophosphate (dioctadecanoyl, n-C18:0) -> Phosphatidylglycerol (dioctadecanoyl, n-C18:0) + Phosphate | periplasm | 3.1.3.27 | - | -
Cardiolipin synthase (periplasmic, n-C18:0) | 2 Phosphatidylglycerol (dioctadecanoyl, n-C18:0) <-> Cardiolipin (tetraoctadecanoyl, n-C18:0) + Glycerol | periplasm | - | - | -
Cardiolipin hydrolase (periplasm, n-C18:0) | Cardiolipin (tetraoctadecanoyl, n-C18:0) + H2O -> H+ + 1,2-dioctadecanoyl-sn-glycerol 3-phosphate + Phosphatidylglycerol (dioctadecanoyl, n-C18:0) | periplasm | - | - | -
Phosphatidate phosphatase (periplasmic, n-C18:0) | H2O + 1,2-dioctadecanoyl-sn-glycerol 3-phosphate -> 1,2-Diacyl-sn-glycerol (dioctadecanoyl, n-C18:0) + Phosphate | periplasm | - | - | -
Phospholipase A2 (phosphatidylglycerol, n-C18:0) (periplasm) | H2O + Phosphatidylglycerol (dioctadecanoyl, n-C18:0) -> 1-Acyl-sn-glycero-3-phosphoglycerol (n-C18:0) + H+ + Octadecanoate (n-C18:0) | periplasm | - | - | -
Lysophospholipase L1 (2-acylglycerophosphoglycerol, n-C18:0) (periplasm) | 1-Acyl-sn-glycero-3-phosphoglycerol (n-C18:0) + H2O -> Glycerophosphoglycerol + H+ + Octadecanoate (n-C18:0) | periplasm | - | - | -
Phospholipase A1 (phosphatidate, n-C16:0) (periplasm) | H2O + 1,2-dihexadecanoyl-sn-glycerol 3-phosphate -> 2-hexadecanoyl-sn-glycerol 3-phosphate + Hexadecanoate (n-C16:0) | periplasm | 3.1.1.32 | - | -
Phospholipase A1 (phosphatidylethanolamine, n-C14:1) (periplasm) | H2O + Phosphatidylethanolamine (ditetradec-7-enoyl, n-C14:1) -> 2-Acyl-sn-glycero-3-phosphoethanolamine (n-C14:1) + H+ + Tetradecenoate (n-C14:1) | periplasm | - | - | -
Phospholipase A1 (phosphatidylethanolamine, n-C16:0) (periplasm) | H2O + Phosphatidylethanolamine (dihexadecanoyl, n-C16:0) -> 2-Acyl-sn-glycero-3-phosphoethanolamine (n-C16:0) + H+ + Hexadecanoate (n-C16:0) | periplasm | 3.1.1.32 | - | -
Phospholipase A1 (phosphatidylglycerol, n-C16:1) (periplasm) | H2O + Phosphatidylglycerol (dihexadec-9-enoyl, n-C16:1) -> 2-Acyl-sn-glycero-3-phosphoglycerol (n-C16:1) + H+ + Hexadecenoate (n-C16:1) | periplasm | - | - | -
Phospholipase A2 (phosphatidylglycerol, n-C12:0) (periplasm) | H2O + Phosphatidylglycerol (didodecanoyl, n-C12:0) -> 1-Acyl-sn-glycero-3-phosphoglycerol (n-C12:0) + Dodecanoate (n-C12:0) + H+ | periplasm | - | - | -
Lysophospholipase L1 (2-acylglycerophosphoglycerol, n-C12:0) (periplasm) | 1-Acyl-sn-glycero-3-phosphoglycerol (n-C12:0) + H2O -> Dodecanoate (n-C12:0) + Glycerophosphoglycerol + H+ | periplasm | - | - | -
Phospholipase A2 (phosphatidylglycerol, n-C14:0) (periplasm) | H2O + Phosphatidylglycerol (ditetradecanoyl, n-C14:0) -> 1-Acyl-sn-glycero-3-phosphoglycerol (n-C14:0) + H+ + Tetradecanoate (n-C14:0) | periplasm | - | - | -
Lysophospholipase L1 (2-acylglycerophosphoglycerol, n-C14:0) (periplasm) | 1-Acyl-sn-glycero-3-phosphoglycerol (n-C14:0) + H2O -> Glycerophosphoglycerol + H+ + Tetradecanoate (n-C14:0) | periplasm | - | - | -
Phospholipase A2 (phosphatidylglycerol, n-C18:1) (periplasm) | H2O + Phosphatidylglycerol (dioctadec-11-enoyl, n-C18:1) -> 1-Acyl-sn-glycero-3-phosphoglycerol (n-C18:1) + H+ + Octadecenoate (n-C18:1) | periplasm | - | - | -
Lysophospholipase L1 (2-acylglycerophosphoglycerol, n-C18:1) (periplasm) | 1-Acyl-sn-glycero-3-phosphoglycerol (n-C18:1) + H2O -> Glycerophosphoglycerol + H+ + Octadecenoate (n-C18:1) | periplasm | - | - | -
Diacylglycerol kinase (n-C14:1) | 1,2-Diacyl-sn-glycerol (ditetradec-7-enoyl, n-C14:1) + ATP -> ADP + H+ + 1,2-ditetradec-7-enoyl-sn-glycerol 3-phosphate | cytosol | - | ACN0NP_RS08125 [WP_024344330_1] | -
Phosphatidate phosphatase (n-C14:1) | H2O + 1,2-ditetradec-7-enoyl-sn-glycerol 3-phosphate -> 1,2-Diacyl-sn-glycerol (ditetradec-7-enoyl, n-C14:1) + Phosphate | cytosol | - | - | -

Genes: WP_027968255.1, plsY, ACN0NP_RS08125, ACN0NP_RS02280, WP_045797723.1, ACN0NP_RS04050, WP_045798492.1, WP_045798356.1

Subsystem: Glycerophospholipid metabolism